Metabolic pathways - Orcinus orca (killer whale) (part 15 of 15)
KEGG pathway oor01100
Organism: Orcinus orca (killer whale) (Eukaryotes > Animals > Mammals > Artiodactyla)
Derived from the reference map by orthology, which does not show that the pathway is active here.

## Further reactions
N-Acetylaspartylglutamate <=> N-Acetyl-L-aspartate. ATP + N-Acetyl-L-aspartate + L-Glutamate <=> ADP + Orthophosphate + N-Acetylaspartylglutamate (R10678, EC 6.3.2.41, 6.3.2.42). Catalysed by beta-citrylglutamate/N-acetylaspartylglutamate synthase: RIMKLB; N-acetylaspartylglutamate/N-acetylaspartylglutamylglutamate synthase: RIMKLA (101275823).
N-Acetylaspartylglutamate <=> N-Acetyl-L-aspartate. N-Acetylaspartylglutamate + H2O <=> N-Acetyl-L-aspartate + L-Glutamate (R10687, EC 3.4.17.21). Catalysed by glutamate carboxypeptidase II (folate hydrolase 1): 101280978, 125960271.
N-Acetylaspartylglutamylglutamate <=> N-Acetylaspartylglutamate. ATP + N-Acetylaspartylglutamate + L-Glutamate <=> ADP + Orthophosphate + N-Acetylaspartylglutamylglutamate (R10693, EC 6.3.2.42). Catalysed by N-acetylaspartylglutamate/N-acetylaspartylglutamylglutamate synthase: RIMKLA.
Very-long-chain (3R)-3-hydroxyacyl-CoA <=> Very-long-chain 3-oxoacyl-CoA. Very-long-chain (3R)-3-hydroxyacyl-CoA + NADP+ <=> Very-long-chain 3-oxoacyl-CoA + NADPH + H+ (R10826, EC 1.1.1.330). Catalysed by 17beta-estradiol 17-dehydrogenase / very-long-chain 3-oxoacyl-CoA reductase: 101273198, HSD17B12.
Very-long-chain (3R)-3-hydroxyacyl-CoA <=> Very-long-chain trans-2,3-dehydroacyl-CoA. Very-long-chain (3R)-3-hydroxyacyl-CoA <=> Very-long-chain trans-2,3-dehydroacyl-CoA + H2O (R10827, EC 4.2.1.134). Catalysed by very-long-chain (3R)-3-hydroxyacyl-CoA dehydratase: 101280036, HACD2 (101282926), HACD3 (101283167), HACD1 (101284606), HACD4 (101287616).
1-Phosphatidyl-1D-myo-inositol 3,5-bisphosphate <=> 1-Phosphatidyl-1D-myo-inositol 5-phosphate. 1-Phosphatidyl-1D-myo-inositol 3,5-bisphosphate + H2O <=> 1-Phosphatidyl-1D-myo-inositol 5-phosphate + Orthophosphate (R10928, EC 3.1.3.95). Catalysed by myotubularin: MTM1; myotubularin-related protein 1/2: MTMR2 (101271655), MTMR1 (101274312); myotubularin-related protein 3/4: MTMR3 (101281294), MTMR4 (101288574); myotubularin-related protein 6/7/8: MTMR7 (101274443), MTMR6 (101283028), 101284902; myotubularin-related protein 14: MTMR14 (101287733).
1-Phosphatidyl-1D-myo-inositol 5-phosphate <=> 1-Phosphatidyl-D-myo-inositol 4,5-bisphosphate. ATP + 1-Phosphatidyl-1D-myo-inositol 5-phosphate <=> ADP + 1-Phosphatidyl-D-myo-inositol 4,5-bisphosphate (R05803, EC 2.7.1.149). Catalysed by 1-phosphatidylinositol-5-phosphate 4-kinase: PIP4K2A (101271301), PIP4K2B (101277147), PIP4K2C (101279734).
(S)-2-Aminobutanoate <=> 2-Oxobutanoate. (S)-2-Aminobutanoate + 2-Oxoglutarate <=> 2-Oxobutanoate + L-Glutamate (R10991, EC 2.6.1.42). Catalysed by branched-chain amino acid aminotransferase: BCAT1, BCAT2.
(S)-2-Aminobutanoate <=> 2-Oxobutanoate. L-Alanine + 2-Oxobutanoate <=> Pyruvate + (S)-2-Aminobutanoate (R10992, EC 2.6.1.44). Catalysed by alanine-glyoxylate transaminase / (R)-3-amino-2-methylpropionate-pyruvate transaminase: AGXT2.
(S)-2-Aminobutanoate <=> gamma-L-Glutamyl-L-2-aminobutyrate. ATP + L-Glutamate + (S)-2-Aminobutanoate <=> ADP + Orthophosphate + gamma-L-Glutamyl-L-2-aminobutyrate (R10993, EC 6.3.2.2). Catalysed by glutamate---cysteine ligase catalytic subunit: GCLC; glutamate---cysteine ligase regulatory subunit: GCLM.
gamma-L-Glutamyl-L-2-aminobutyrate <=> Ophthalmate. ATP + gamma-L-Glutamyl-L-2-aminobutyrate + Glycine <=> ADP + Orthophosphate + Ophthalmate (R10994, EC 6.3.2.3). Catalysed by glutathione synthase: GSS.
Isomaltose <=> D-Glucose. Isomaltose + H2O <=> alpha-D-Glucose + D-Glucose (R01718, EC 3.2.1.10). Catalysed by sucrase-isomaltase: SI.
1-Phosphatidyl-1D-myo-inositol 3,5-bisphosphate <=> 1-Phosphatidyl-1D-myo-inositol 3-phosphate. 1-Phosphatidyl-1D-myo-inositol 3,5-bisphosphate + H2O <=> 1-Phosphatidyl-1D-myo-inositol 3-phosphate + Orthophosphate (R12124, EC 3.1.3.-). Catalysed by phosphatidylinositol 3,5-bisphosphate 5-phosphatase: FIG4 (101284291).
Polyprenol <=> Dolichol. Dolichol + NADP+ <=> Polyprenol + NADPH + H+ (R12299, EC 1.3.1.94). Catalysed by 3-oxo-5-alpha-steroid 4-dehydrogenase 3 / polyprenol reductase: 101276021, SRD5A3.
Dolichol <=> Dolichyl phosphate. CTP + Dolichol <=> CDP + Dolichyl phosphate (R01018, EC 2.7.1.108). Catalysed by dolichol kinase: DOLK (101288979).
Dolichol <=> Dolichal. Dolichol + NADP+ <=> Dolichal + NADPH + H+ (R13403, EC 1.1.1.441). Catalysed by polyprenol dehydrogenase [NAD(P)H]: DHRSX (101290436).
Dolichal <=> ditrans,polycis-Polyprenal. Dolichal + NADP+ <=> ditrans,polycis-Polyprenal + NADPH + H+ (R13444, EC 1.3.1.94). Catalysed by 3-oxo-5-alpha-steroid 4-dehydrogenase 3 / polyprenol reductase: 101276021, SRD5A3.
C22972 <=> C22966 + Hexadecanoic acid. C22972 + H2O <=> C22966 + Hexadecanoic acid (R12687, EC 3.-.-.-). Catalysed by GPI inositol-deacylase: PGAP1.
C22966 <=> C22967. C22966 + H2O <=> C22967 + Unsaturated fatty acid (R13395, EC 3.1.1.-). Catalysed by post-GPI attachment to proteins factor 3: PGAP3.
Daidzin <=> Daidzein. Daidzin + H2O <=> Daidzein + beta-D-Glucose (R13051, EC 3.2.1.21). Catalysed by beta-glucosidase: 101287452.
Sialyl-3-paragloboside <=> IV4GalNAcb-SPG ganglioside. Sialyl-3-paragloboside + UDP-N-acetyl-D-galactosamine <=> IV4GalNAcb-SPG ganglioside + UDP (R13169, EC 2.4.1.165). Catalysed by beta-1,4-N-acetylgalactosaminyltransferase 2: B4GALNT2 (101285231).
Type II A antigen <=> III3,IV2Fuca,IV3GalNAca-nLc4-Cer. Type II A antigen + GDP-L-fucose <=> III3,IV2Fuca,IV3GalNAca-nLc4-Cer + GDP (R13173, EC 2.4.1.65). Catalysed by galactoside 3(4)-fucosyltransferase 3: 101276278.
5alpha-Pregnane-3,20-dione <=> 5alpha-Pregnan-17alpha-ol-3,20-dione. 5alpha-Pregnane-3,20-dione + [Reduced NADPH---hemoprotein reductase] + Oxygen <=> 5alpha-Pregnan-17alpha-ol-3,20-dione + [Oxidized NADPH---hemoprotein reductase] + H2O (R13212, EC 1.14.14.19). Catalysed by steroid 17alpha-monooxygenase / 17alpha-hydroxyprogesterone deacetylase: 101283719.
(GlcN)1 (Man)3 (EtN)2 (P)2 (protein)1 (Ino-P)1 <=> (GalNAc)1 (GlcN)1 (Man)3 (EtN)2 (P)2 (protein)1 (Ino-P)1. UDP-N-acetyl-D-galactosamine + G13046 <=> UDP + G13350 (R13390). Catalysed by post-GPI attachment to proteins factor 4: PGAP4 (105747705).
(GalNAc)1 (GlcN)1 (Man)3 (EtN)2 (P)2 (protein)1 (Ino-P)1 <=> (Gal)1 (GalNAc)1 (GlcN)1 (Man)3 (EtN)2 (P)2 (protein)1 (Ino-P)1. UDP-D-galactose + G13350 <=> UDP + G13351 (R13391, EC 2.4.1.62). Catalysed by ganglioside galactosyltransferase: B3GALT4.
Polyprenol <=> ditrans,polycis-Polyprenal. Polyprenol + NAD+ <=> ditrans,polycis-Polyprenal + NADH + H+ (R13402, EC 1.1.1.441). Catalysed by polyprenol dehydrogenase [NAD(P)H]: DHRSX.
21-Deoxycortisol <=> 11beta-Hydroxyandrost-4-ene-3,17-dione. 21-Deoxycortisol + [Reduced NADPH---hemoprotein reductase] + Oxygen <=> 11beta-Hydroxyandrost-4-ene-3,17-dione + Acetate + [Oxidized NADPH---hemoprotein reductase] + H2O (R13460, EC 1.14.14.32). Catalysed by steroid 17alpha-monooxygenase / 17alpha-hydroxyprogesterone deacetylase: 101283719.
Acyl-[acyl-carrier protein] + Malonyl-[acyl-carrier protein] <=> 3-Oxoacyl-[acyl-carrier protein] + CO2 + Acyl-carrier protein (R02768, EC 2.3.1.179). Catalysed by 3-oxoacyl-[acyl-carrier-protein] synthase II: OXSM.

## Other genes on the map
101274086: cytochrome b-c1 complex subunit Rieske, mitochondrial [K00411; EC 7.1.1.8]
CYTB (72909427): cytochrome b [K00412]
101282531: cytochrome c1, heme protein, mitochondrial [K00413]
101286248: cytochrome b-c1 complex subunit 1, mitochondrial isoform X4 [K00414]
101269781: cytochrome b-c1 complex subunit 2, mitochondrial [K00415]
101279534: cytochrome b-c1 complex subunit 6, mitochondrial isoform X1 [K00416]
101271752: cytochrome b-c1 complex subunit 7-like [K00417]
101282996: cytochrome b-c1 complex subunit 7 [K00417]
101289974: cytochrome b-c1 complex subunit 7-like [K00417]
101271385: cytochrome b-c1 complex subunit 8 [K00418]
125960973: cytochrome b-c1 complex subunit 8-like [K00418]
101282440: cytochrome b-c1 complex subunit 9 [K00419]
101276993: cytochrome b-c1 complex subunit 10 [K00420]
101287995: cytochrome b-c1 complex subunit 10-like [K00420]
117202030: cytochrome b-c1 complex subunit 10-like [K00420]
SCD (101282214): stearoyl-CoA desaturase [K00507; EC 1.14.19.1]
SCD5 (101286654): stearoyl-CoA desaturase 5 [K00507; EC 1.14.19.1]
B3GAT1 (101272042): galactosylgalactosylxylosylprotein 3-beta-glucuronosyltransferase 1 isoform X3 [K00735; EC 2.4.1.135]
ST6GAL2 (101273721): beta-galactoside alpha-2,6-sialyltransferase 2 [K00779; EC 2.4.3.1]
ATP4A (101276734): potassium-transporting ATPase alpha chain 1 isoform X2 [K01542; EC 7.2.2.19]
ATP4B (101275692): potassium-transporting ATPase subunit beta [K01543; EC 7.2.2.19]
ATP12A (101270907): potassium-transporting ATPase alpha chain 2 [K01544; EC 7.2.2.19]
GLCE (101271197): D-glucuronyl C5-epimerase [K01793; EC 5.1.3.17]
ATP8 (72909421): ATP synthase F0 subunit 8 [K02125]
ATP6 (72909397): ATP synthase F0 subunit 6 [K02126]
ATP5PB (101286579): ATP synthase F(0) complex subunit B1, mitochondrial [K02127]
101287179: LOW QUALITY PROTEIN: ATP synthase F(0) complex subunit B1, mitochondrial-like [K02127]
ATP5MC3 (101277818): ATP synthase F(0) complex subunit C3, mitochondrial [K02128]
101278673: F-type H+-transporting ATPase subunit c [K02128]
ATP5MC2 (101281341): ATP synthase F(0) complex subunit C2, mitochondrial [K02128]
ATP5MC1 (101286239): ATP synthase F(0) complex subunit C1, mitochondrial isoform X1 [K02128]
ATP5ME (117199587): F-type H+-transporting ATPase subunit e [K02129]
101274320: LOW QUALITY PROTEIN: ATP synthase subunit f, mitochondrial-like [K02130]
ATP5PF (101270250): ATP synthase-coupling factor 6, mitochondrial [K02131]
ATP5F1A (101273443): ATP synthase subunit alpha, mitochondrial [K02132]
ATP5F1B (101279474): ATP synthase subunit beta, mitochondrial [K02133; EC 7.1.2.2]
101280534: LOW QUALITY PROTEIN: ATP synthase subunit beta, mitochondrial-like [K02133; EC 7.1.2.2]
ATP5F1D (101290442): ATP synthase subunit delta, mitochondrial [K02134]
ATP5F1E (117197667): ATP synthase subunit epsilon, mitochondrial [K02135]
117198797: ATP synthase subunit epsilon, mitochondrial-like [K02135]
ATP5F1C (101278268): ATP synthase subunit gamma, mitochondrial isoform X1 [K02136]
ATP5PO (101286843): ATP synthase subunit O, mitochondrial [K02137]
ATP5PD (101288920): ATP synthase subunit d, mitochondrial isoform X2 [K02138]
101278807: LOW QUALITY PROTEIN: ATP synthase subunit g, mitochondrial-like [K02140]
ATP6V1H (101283671): V-type proton ATPase subunit H isoform X1 [K02144]
ATP6V1A (101271026): V-type proton ATPase catalytic subunit A [K02145; EC 7.1.2.2]
ATP6V0D2 (101288490): V-type proton ATPase subunit d 2 isoform X1 [K02146]
ATP6V0D1 (101289188): V-type proton ATPase subunit d 1 isoform X1 [K02146]
ATP6V1B1 (101282169): V-type proton ATPase subunit B, kidney isoform [K02147]
ATP6V1B2 (101285856): V-type proton ATPase subunit B, brain isoform [K02147]
ATP6V1C1 (101271528): V-type proton ATPase subunit C 1 [K02148]
ATP6V1C2 (101290394): V-type proton ATPase subunit C 2 isoform X1 [K02148]
ATP6V1D (101281033): V-type proton ATPase subunit D isoform X1 [K02149]
ATP6V1E1 (101275163): V-type proton ATPase subunit E 1 [K02150]
ATP6V1E2 (101275901): V-type proton ATPase subunit E 2 [K02150]
ATP6V1F (101277349): V-type proton ATPase subunit F [K02151]
ATP6V1G2 (101270771): V-type proton ATPase subunit G 2 isoform X1 [K02152]
ATP6V1G3 (101278879): V-type proton ATPase subunit G 3 [K02152]
ATP6V1G1 (101285773): V-type proton ATPase subunit G 1 [K02152]
ATP6V0E1 (101278814): V-type proton ATPase subunit e 1 [K02153]
ATP6V0E2 (101283553): V-type proton ATPase subunit e 2 [K02153]
117196683: V-type H+-transporting ATPase subunit e [K02153]
117198865: V-type H+-transporting ATPase subunit e [K02153]
117201271: V-type H+-transporting ATPase subunit e [K02153]
117203712: V-type H+-transporting ATPase subunit e [K02153]
TCIRG1 (101271452): V-type proton ATPase 116 kDa subunit a 3 isoform X2 [K02154]
ATP6V0A1 (101282363): V-type proton ATPase 116 kDa subunit a 1 isoform X2 [K02154]
ATP6V0A4 (101282573): V-type proton ATPase 116 kDa subunit a 4 [K02154]
ATP6V0A2 (101289177): V-type proton ATPase 116 kDa subunit a 2 isoform X2 [K02154]
ATP6V0C (101271760): V-type proton ATPase 16 kDa proteolipid subunit c isoform X1 [K02155]
COX1 (72909418): cytochrome c oxidase subunit I [K02256; EC 7.1.1.9]
101276845: cytochrome c oxidase assembly protein subunit 11 [K02258]
101282498: cytochrome c oxidase assembly protein subunit 17 [K02260]
COX2 (72909420): cytochrome c oxidase subunit II [K02261]
COX3 (72909398): cytochrome c oxidase subunit III [K02262]
101278353: cytochrome c oxidase subunit 4 isoform 1, mitochondrial [K02263]
101287815: cytochrome c oxidase subunit 4 isoform 2, mitochondrial [K02263]
101289495: cytochrome c oxidase subunit 5A, mitochondrial isoform X3 [K02264]
101287413: cytochrome c oxidase subunit 5B, mitochondrial [K02265]
101289884: LOW QUALITY PROTEIN: cytochrome c oxidase subunit 5B, mitochondrial-like [K02265]
101282104: cytochrome c oxidase subunit 6A1, mitochondrial [K02266]
101288308: cytochrome c oxidase subunit 6A2, mitochondrial [K02266]
101289435: cytochrome c oxidase subunit 6A1, mitochondrial-like [K02266]
101274306: LOW QUALITY PROTEIN: cytochrome c oxidase subunit 6B2 [K02267]
101289868: cytochrome c oxidase subunit 6B1 [K02267]
117202988: cytochrome c oxidase subunit 6C-like [K02268]
117203493: cytochrome c oxidase subunit 6C [K02268]
101287635: cytochrome c oxidase subunit 7A2, mitochondrial [K02270]
COX7A2L (117199478): cytochrome c oxidase subunit 7A-related protein, mitochondrial isoform X1 [K02270]
101272241: cytochrome c oxidase subunit 7B, mitochondrial-like [K02271]
101275626: cytochrome c oxidase subunit 7B, mitochondrial [K02271]
101278311: cytochrome c oxidase subunit 7B2, mitochondrial [K02271]
117197361: cytochrome c oxidase subunit 7C, mitochondrial [K02272]
117198668: cytochrome c oxidase subunit 7C, mitochondrial-like [K02272]
117201473: cytochrome c oxidase subunit 7C, mitochondrial-like [K02272]
117201652: cytochrome c oxidase subunit 7C, mitochondrial-like [K02272]
105748355: cytochrome c oxidase subunit 8C, mitochondrial [K02273]
117198471: cytochrome c oxidase subunit 8A, mitochondrial [K02273]
117200905: cytochrome c oxidase subunit 8A, mitochondrial-like [K02273]
117203191: cytochrome c oxidase subunit 8A, mitochondrial [K02273]
FUOM (101284728): fucose mutarotase [K02431; EC 5.1.3.29]
GNPDA1 (101278754): glucosamine-6-phosphate isomerase 1 [K02564; EC 3.5.99.6]
GNPDA2 (101279379): glucosamine-6-phosphate isomerase 2 isoform X2 [K02564; EC 3.5.99.6]
NDST1 (101270483): bifunctional heparan sulfate N-deacetylase/N-sulfotransferase 1 isoform X1 [K02576; EC 3.5.1.-, 2.8.2.8]
NDST2 (101283750): bifunctional heparan sulfate N-deacetylase/N-sulfotransferase 2 [K02577; EC 3.5.1.-, 2.8.2.8]
101289454: bifunctional heparan sulfate N-deacetylase/N-sulfotransferase 3 [K02578; EC 3.5.1.-, 2.8.2.8]
101270501: bifunctional heparan sulfate N-deacetylase/N-sulfotransferase 4 [K02579; EC 3.5.1.-, 2.8.2.8]
SLC33A1 (101277801): MFS transporter, PAT family, solute carrier family 33 (acetyl-CoA transportor), member 1 [K03372; EC 2.3.1.-]
ATP6V0B (101286170): V-type proton ATPase 21 kDa proteolipid subunit c'' [K03661]
ATP6AP1 (101274418): V-type proton ATPase subunit S1 [K03662]
ST3GAL6 (101286804): type 2 lactosamine alpha-2,3-sialyltransferase isoform X1 [K03792; EC 2.4.3.6]
NDUFS4 (101281506): NADH dehydrogenase [ubiquinone] iron-sulfur protein 4, mitochondrial isoform X1 [K03937]
NDUFS5 (101288800): NADH dehydrogenase [ubiquinone] iron-sulfur protein 5 [K03938]
NDUFS6 (101277019): NADH dehydrogenase [ubiquinone] iron-sulfur protein 6, mitochondrial [K03939]
NDUFV3 (101280712): NADH dehydrogenase [ubiquinone] flavoprotein 3, mitochondrial isoform X3 [K03944]
117202624: NADH dehydrogenase [ubiquinone] 1 alpha subcomplex subunit 1-like [K03945]
NDUFA2 (101290492): NADH dehydrogenase [ubiquinone] 1 alpha subcomplex subunit 2 [K03946]
NDUFA3 (101278388): NADH dehydrogenase [ubiquinone] 1 alpha subcomplex subunit 3 isoform X2 [K03947]
COXFA4L2 (101275613): NADH dehydrogenase [ubiquinone] 1 alpha subcomplex subunit 4-like 2 [K03948]
101279080: cytochrome c oxidase subunit NDUFA4 [K03948]
COXFA4 (101280277): cytochrome c oxidase subunit NDUFA4 [K03948]
117197517: cytochrome c oxidase subunit NDUFA4-like [K03948]
117199347: cytochrome c oxidase subunit NDUFA4-like [K03948]
117203566: cytochrome c oxidase subunit NDUFA4-like [K03948]
NDUFA5 (101282532): NADH dehydrogenase [ubiquinone] 1 alpha subcomplex subunit 5 [K03949]
NDUFA6 (101272964): NADH dehydrogenase [ubiquinone] 1 alpha subcomplex subunit 6 isoform X1 [K03950]
NDUFA7 (101289975): NADH dehydrogenase [ubiquinone] 1 alpha subcomplex subunit 7 isoform X1 [K03951]
NDUFA8 (101276332): NADH dehydrogenase [ubiquinone] 1 alpha subcomplex subunit 8 [K03952]
NDUFA9 (101276458): NADH dehydrogenase [ubiquinone] 1 alpha subcomplex subunit 9, mitochondrial isoform X2 [K03953]
NDUFA10 (101269174): NADH dehydrogenase [ubiquinone] 1 alpha subcomplex subunit 10, mitochondrial [K03954]
NDUFAB1 (101275506): acyl carrier protein, mitochondrial [K03955]
NDUFA11 (101276536): NADH dehydrogenase [ubiquinone] 1 alpha subcomplex subunit 11 [K03956]
101281008: NADH dehydrogenase [ubiquinone] 1 beta subcomplex subunit 1-like [K03957]
NDUFB1 (101288261): NADH dehydrogenase [ubiquinone] 1 beta subcomplex subunit 1 [K03957]
NDUFB2 (101277437): NADH dehydrogenase [ubiquinone] 1 beta subcomplex subunit 2, mitochondrial [K03958]
101278952: LOW QUALITY PROTEIN: NADH dehydrogenase [ubiquinone] 1 beta subcomplex subunit 2, mitochondrial-like [K03958]
101282167: NADH dehydrogenase [ubiquinone] 1 beta subcomplex subunit 2, mitochondrial-like [K03958]
NDUFB3 (101282935): NADH dehydrogenase [ubiquinone] 1 beta subcomplex subunit 3 [K03959]
NDUFB4 (101284850): NADH dehydrogenase [ubiquinone] 1 beta subcomplex subunit 4 [K03960]
101289993: NADH dehydrogenase [ubiquinone] 1 beta subcomplex subunit 4-like [K03960]
NDUFB5 (101276092): NADH dehydrogenase [ubiquinone] 1 beta subcomplex subunit 5, mitochondrial isoform X1 [K03961]
NDUFB6 (101283098): NADH dehydrogenase [ubiquinone] 1 beta subcomplex subunit 6 isoform X1 [K03962]
NDUFB7 (101269570): NADH dehydrogenase [ubiquinone] 1 beta subcomplex subunit 7 [K03963]
NDUFB8 (101282465): NADH dehydrogenase [ubiquinone] 1 beta subcomplex subunit 8, mitochondrial isoform X3 [K03964]
NDUFB9 (101277485): NADH dehydrogenase [ubiquinone] 1 beta subcomplex subunit 9 isoform X1 [K03965]
NDUFB10 (101279385): NADH dehydrogenase [ubiquinone] 1 beta subcomplex subunit 10 [K03966]
101271821: NADH dehydrogenase [ubiquinone] 1 subunit C1, mitochondrial-like [K03967]
NDUFC1 (101284218): NADH dehydrogenase [ubiquinone] 1 subunit C1, mitochondrial [K03967]
101277306: NADH dehydrogenase [ubiquinone] 1 subunit C2-like [K03968]
NDUFC2 (101290330): NADH dehydrogenase [ubiquinone] 1 subunit C2 [K03968]
GPAA1 (101276985): glycosylphosphatidylinositol anchor attachment 1 protein isoform X2 [K05289]
PIGK (101284437): GPI-anchor transamidase [K05290]
PIGS (101276493): GPI transamidase component PIG-S [K05291]
PIGT (101272355): GPI transamidase component PIG-T [K05292]
PIGU (101279723): phosphatidylinositol glycan anchor biosynthesis class U protein isoform X3 [K05293]
101272869: cytochrome c [K08738]
101275631: cytochrome c [K08738]
101283052: cytochrome c [K08738]
105747703: cytochrome c [K08738]
105747906: cytochrome c [K08738]
117203203: cytochrome c [K08738]
B4GALNT3 (101269577): beta-1,4-N-acetylgalactosaminyltransferase 3 isoform X9 [K09656; EC 2.4.1.244]
B4GALNT4 (101279166): N-acetyl-beta-glucosaminyl-glycoprotein 4-beta-N-acetylgalactosaminyltransferase 1 isoform X1 [K09657; EC 2.4.1.244]
CHST8 (101273923): carbohydrate 4-sulfotransferase 8 [K09672; EC 2.8.2.-]
CHST9 (105748183): carbohydrate 4-sulfotransferase 9 [K09673; EC 2.8.2.-]
CHST10 (101280769): carbohydrate 3-sulfotransferase 10 [K09674; EC 2.8.2.-]
B3GAT2 (101270376): galactosylgalactosylxylosylprotein 3-beta-glucuronosyltransferase 2 isoform X2 [K10157; EC 2.4.1.135]
FADS1 (101275971): acyl-CoA (8-3)-desaturase [K10224; EC 1.14.19.44]
NDUFB11 (101276209): NADH dehydrogenase [ubiquinone] 1 beta subcomplex subunit 11, mitochondrial [K11351]
101280311: NADH dehydrogenase [ubiquinone] 1 beta subcomplex subunit 11, mitochondrial-like [K11351]
101279646: NADH dehydrogenase (ubiquinone) 1 alpha subcomplex subunit 12 [K11352]
NDUFA12 (101287214): NADH dehydrogenase [ubiquinone] 1 alpha subcomplex subunit 12 [K11352]
NDUFA13 (101288751): LOW QUALITY PROTEIN: NADH dehydrogenase [ubiquinone] 1 alpha subcomplex subunit 13 [K11353]
PDHX (101274152): dihydrolipoamide dehydrogenase-binding protein of pyruvate dehydrogenase complex [K13997]
PFKFB1 (101282882): 6-phosphofructo-2-kinase/fructose-2, 6-bisphosphatase 1 isoform X2 [K19028; EC 2.7.1.105, 3.1.3.46]
PFKFB2 (101270493): 6-phosphofructo-2-kinase/fructose-2, 6-bisphosphatase 2 isoform X1 [K19029; EC 2.7.1.105, 3.1.3.46]
PFKFB4 (101285400): 6-phosphofructo-2-kinase/fructose-2, 6-bisphosphatase 4 isoform X5 [K19030; EC 2.7.1.105, 3.1.3.46]
101270556: fumarylacetoacetate hydrolase domain-containing protein 2A isoform X1 [K29029; EC 5.3.2.2]

## Modules complete in this genome
Steroid hormone biosynthesis, cholesterol => pregnenolone => progesterone (M00107)
C21-Steroid hormone biosynthesis, progesterone => cortisol/cortisone (M00109)
C19/C18-Steroid hormone biosynthesis, pregnenolone => androstenedione => estrone (M00110)
Serine biosynthesis, glycerate-3P => serine (M00020)
GABA (gamma-Aminobutyrate) shunt (M00027)
Thyroid hormone biosynthesis, tyrosine => triiodothyronine/thyroxine (M00043)
C10-C20 isoprenoid biosynthesis, non-plant eukaryotes (M00367)
Urea cycle (M00029)
Methionine degradation (M00035)
Ubiquinone biosynthesis, eukaryotes, 4-hydroxybenzoate + polyprenyl-PP => ubiquinone (M00128)
Ascorbate biosynthesis, animals, glucose-1P => ascorbate (M00129)
Pyrimidine degradation, uracil => beta-alanine, thymine => 3-aminoisobutanoate (M00046)
De novo purine biosynthesis, PRPP + glutamine => IMP (M00048)
Adenine ribonucleotide biosynthesis, IMP => ADP,ATP (M00049)
Guanine ribonucleotide biosynthesis, IMP => GDP,GTP (M00050)
Pyrimidine ribonucleotide biosynthesis, UMP => UDP/UTP,CDP/CTP (M00052)
Inositol phosphate metabolism, PI=> PIP2 => Ins(1,4,5)P3 => Ins(1,3,4,5)P4 (M00130)
Inositol phosphate metabolism, Ins(1,3,4,5)P4 => Ins(1,3,4)P3 => myo-inositol (M00131)
Inositol phosphate metabolism, Ins(1,3,4)P3 => phytate (M00132)
Polyamine biosynthesis, arginine => ornithine => putrescine (M00134)
Lysine degradation, lysine => saccharopine => acetoacetyl-CoA (M00032)
Deoxyribonucleotide biosynthesis, ADP/GDP/CDP/UDP => dATP/dGTP/dCTP/dUTP (M00053)
Methionine salvage pathway (M00034)
Leucine degradation, leucine => acetoacetate + acetyl-CoA (M00036)
beta-Oxidation, acyl-CoA synthesis (M00086)
GABA biosynthesis, eukaryotes, putrescine => GABA (M00135)
GPI-anchor biosynthesis, core oligosaccharide (M00065)
Lactosylceramide biosynthesis (M00066)
C1-unit interconversion, eukaryotes (M00141)
NADH:ubiquinone oxidoreductase, mitochondria (M00142)
N-glycan precursor biosynthesis (M00055)
Glycosaminoglycan biosynthesis, linkage tetrasaccharide (M00057)
Glycosaminoglycan biosynthesis, chondroitin sulfate backbone (M00058)
Glycosaminoglycan biosynthesis, heparan sulfate backbone (M00059)
Cysteine biosynthesis, homocysteine + serine => cysteine (M00338)
Melatonin biosynthesis, animals, tryptophan => serotonin => melatonin (M00037)
Tryptophan metabolism, tryptophan => kynurenine => 2-aminomuconate (M00038)
Catecholamine biosynthesis, tyrosine => dopamine => noradrenaline => adrenaline (M00042)
Tyrosine degradation, tyrosine => homogentisate (M00044)
Histidine degradation, histidine => N-formiminoglutamate => glutamate (M00045)
Creatine pathway (M00047)
NADH dehydrogenase (ubiquinone) Fe-S protein/flavoprotein complex, mitochondria (M00143)
NADH dehydrogenase (ubiquinone) 1 alpha subcomplex (M00146)
NADH dehydrogenase (ubiquinone) 1 beta subcomplex (M00147)
Succinate dehydrogenase (ubiquinone) (M00148)
Citrate cycle, first carbon oxidation, oxaloacetate => 2-oxoglutarate (M00010)
Citrate cycle, second carbon oxidation, 2-oxoglutarate => oxaloacetate (M00011)
Glycolysis, core module involving three-carbon compounds (M00002)
Gluconeogenesis, oxaloacetate => fructose-6P (M00003)
Pentose phosphate pathway (Pentose phosphate cycle) (M00004)
PRPP biosynthesis, ribose-5P => PRPP (M00005)
Pentose phosphate pathway, oxidative phase, glucose-6P => ribulose-5P (M00006)
Glycolysis (Embden-Meyerhof pathway), glucose => pyruvate (M00001)
Glutathione biosynthesis, glutamate => glutathione (M00118)
Fatty acid elongation in endoplasmic reticulum (M00415)
Pentose phosphate pathway, non-oxidative phase, fructose-6P => ribose-5P (M00007)
Citrate cycle (TCA cycle, Krebs cycle) (M00009)
Cholecalciferol biosynthesis (M00103)
Conjugated bile acid biosynthesis, cholate => taurocholate/glycocholate (M00106)
Glucuronate pathway (uronate pathway) (M00014)
Proline biosynthesis, glutamate => proline (M00015)
Coenzyme A biosynthesis, pantothenate => CoA (M00120)
C5 isoprenoid biosynthesis, mevalonate pathway (M00095)
Acylglycerol degradation (M00098)
Sphingosine biosynthesis (M00099)
Sphingosine degradation (M00100)
Cholesterol biosynthesis, FPP => cholesterol (M00101)
Propanoyl-CoA metabolism, propanoyl-CoA => succinyl-CoA (M00741)
Cytochrome bc1 complex respiratory unit (M00151)
Cytochrome bc1 complex (M00152)
Cytochrome c oxidase (M00154)
UDP-Glc biosynthesis, Glc => UDP-Glc (M00549)
Betaine biosynthesis, choline => betaine (M00555)
Glycine cleavage system (M00621)
Galactose degradation, Leloir pathway, galactose => alpha-D-glucose-1P (M00632)
UDP-Gal biosynthesis, Gal => UDP-Gal (M00554)
Sulfoglycolipids biosynthesis, ceramide/1-alkyl-2-acylglycerol => sulfatide/seminolipid (M00067)
Glycosphingolipid biosynthesis, globo-series, LacCer => Gb4Cer (M00068)
Glycosphingolipid biosynthesis, ganglio series, LacCer => GT3 (M00069)
Glycosphingolipid biosynthesis, lacto-series, LacCer => Lc4Cer (M00070)
Glycosphingolipid biosynthesis, neolacto-series, LacCer => nLc4Cer (M00071)
N-glycosylation by oligosaccharyltransferase (M00072)
N-glycan precursor trimming (M00073)
N-glycan biosynthesis, complex type (M00075)
Dermatan sulfate degradation (M00076)
Chondroitin sulfate degradation (M00077)
F-type ATPase, eukaryotes (M00158)
V-type ATPase, eukaryotes (M00160)
Heparan sulfate degradation (M00078)
Keratan sulfate degradation (M00079)
Fatty acid biosynthesis, initiation (M00082)
Fatty acid biosynthesis, elongation (M00083)
Pyruvate oxidation, pyruvate => acetyl-CoA (M00307)
Fatty acid elongation in mitochondria (M00085)
beta-Oxidation (M00087)
Triacylglycerol biosynthesis (M00089)
Phosphatidylcholine (PC) biosynthesis, choline => PC (M00090)
Phosphatidylcholine (PC) biosynthesis, PE => PC (M00091)
Phosphatidylethanolamine (PE) biosynthesis, ethanolamine => PE (M00092)
Ceramide biosynthesis (M00094)
beta-Oxidation, peroxisome, VLCFA (M00861)
Fatty acid biosynthesis in mitochondria, animals (M00873)
Heme biosynthesis, animals and fungi, glycine => heme (M00868)
Tetrahydrobiopterin biosynthesis, GTP => BH4 (M00842)
Arginine biosynthesis, ornithine => arginine (M00844)
Glycogen degradation, glycogen => glucose-6P (M00855)
Glycogen biosynthesis, glucose-1P => glycogen/starch (M00854)
Lipoic acid biosynthesis, eukaryotes, octanoyl-ACP => dihydrolipoyl-H (M00882)
Lipoic acid biosynthesis, animals and bacteria, octanoyl-ACP => dihydrolipoyl-H => dihydrolipoyl-E2 (M00883)
Molybdenum cofactor biosynthesis, GTP => molybdenum cofactor (M00880)
UDP-GlcNAc biosynthesis, eukaryotes, Fru-6P => UDP-GlcNAc (M00892)
O-glycan biosynthesis, mannose type (core M3) (M00872)
beta-Oxidation, peroxisome, tri/dihydroxycholestanoyl-CoA => choloyl/chenodeoxycholoyl-CoA (M00862)
Pyrimidine deoxyribonucleotide biosynthesis, UDP => dTTP (M00938)
Proline degradation, proline => glutamate (M00970)
Proline metabolism (M00972)
Guanine ribonucleotide degradation, GMP => Urate (M00959)
CMP-Neu5Ac/Neu5Gc biosynthesis, animals, UDP-GlcNAc => CMP-Neu5Ac => CMP-Neu5Gc (M00955)
Betaine metabolism, animals, betaine => glycine (M00974)
Adenine ribonucleotide degradation, AMP => Urate (M00958)
NAD biosynthesis, tryptophan => quinolinate => NAD (M00912)
GDP-L-Fuc biosynthesis, GDP-Man => GDP-L-Fuc (M01016)
C19-Steroid hormone biosynthesis (androgen backdoor pathway), pregnenolone => androsterone => dihydrotestosterone (M00977)
GPI-anchor remodeling (M00983)
UDP-GlcNAc biosynthesis, GlcNAc => UDP-GlcNAc (M01003)
GDP-Man biosynthesis, Man => GDP-Man (M01015)
GDP-L-Fuc biosynthesis, L-Fuc => GDP-L-Fuc (M01001)
GDP-Man biosynthesis, Fru-6P => GDP-Man (M01000)
C19-Steroid hormone biosynthesis, pregnenolone => testosterone => dihydrotestosterone (M00976)

## Related pathways
Glycolysis / Gluconeogenesis; Citrate cycle (TCA cycle); Pentose phosphate pathway; Pentose and glucuronate interconversions; Fructose and mannose metabolism; Galactose metabolism; Ascorbate and aldarate metabolism; Fatty acid biosynthesis; Fatty acid elongation; Fatty acid degradation; Steroid biosynthesis; Primary bile acid biosynthesis; Ubiquinone and other terpenoid-quinone biosynthesis; Steroid hormone biosynthesis; Oxidative phosphorylation; Arginine biosynthesis; Purine metabolism; Caffeine metabolism; Pyrimidine metabolism; Alanine, aspartate and glutamate metabolism; Glycine, serine and threonine metabolism; Cysteine and methionine metabolism; Valine, leucine and isoleucine degradation; Valine, leucine and isoleucine biosynthesis; Lysine degradation; Arginine and proline metabolism; Histidine metabolism; Tyrosine metabolism; Phenylalanine metabolism; Tryptophan metabolism; Phenylalanine, tyrosine and tryptophan biosynthesis; beta-Alanine metabolism; Taurine and hypotaurine metabolism; Phosphonate and phosphinate metabolism; Selenocompound metabolism; D-Amino acid metabolism; Glutathione metabolism; Starch and sucrose metabolism; N-Glycan biosynthesis; Other glycan degradation; Mucin type O-glycan biosynthesis; Various types of N-glycan biosynthesis; Other types of O-glycan biosynthesis; Mannose type O-glycan biosynthesis; Amino sugar and nucleotide sugar metabolism; Neomycin, kanamycin and gentamicin biosynthesis; Glycosaminoglycan degradation; Glycosaminoglycan biosynthesis - chondroitin sulfate / dermatan sulfate; Glycosaminoglycan biosynthesis - keratan sulfate; Glycosaminoglycan biosynthesis - heparan sulfate / heparin; Glycerolipid metabolism; Inositol phosphate metabolism; Glycosylphosphatidylinositol (GPI)-anchor biosynthesis; Glycerophospholipid metabolism; Ether lipid metabolism; Arachidonic acid metabolism; Linoleic acid metabolism; alpha-Linolenic acid metabolism; Sphingolipid metabolism; Glycosphingolipid biosynthesis - lacto and neolacto series; Glycosphingolipid biosynthesis - globo and isoglobo series; Glycosphingolipid biosynthesis - ganglio series; Pyruvate metabolism; Glyoxylate and dicarboxylate metabolism; Propanoate metabolism; Butanoate metabolism; One carbon pool by folate; Thiamine metabolism; Riboflavin metabolism; Vitamin B6 metabolism; Nicotinate and nicotinamide metabolism; Pantothenate and CoA biosynthesis; Biotin metabolism; Lipoic acid metabolism; Folate biosynthesis; Retinol metabolism; Porphyrin metabolism; Terpenoid backbone biosynthesis; Nitrogen metabolism; Sulfur metabolism; Metabolism of xenobiotics by cytochrome P450; Drug metabolism - cytochrome P450; Drug metabolism - other enzymes; Biosynthesis of unsaturated fatty acids
